One subsystem of Genome-scale model of Yarrowia lipolytica W29 (Wheeldon-Lab/iyali26_gem), a genome-scale metabolic model of Yarrowia lipolytica: 13 reactions and 9 genes.

1. 4-amino-4-deoxychorismate synthase, EC 2.6.1.85
   chorismate + L-glutamine => L-glutamate + 4-amino-4-deoxychorismate  (cytoplasm)
   Genes: YALI1_A05459g

2. 4-aminobenzoate synthase, EC 4.1.3.38
   4-amino-4-deoxychorismate => pyruvate + H+_p+1 + 4-aminobenzoate  (cytoplasm)
   Genes: YALI1_D20061g

3. dihydrofolate reductase, EC 1.5.1.3
   3 H+_p+1 + NADPH + dihydrofolic acid => NADP(+) + THF  (cytoplasm)
   Genes: YALI1_C17947g

4. tetrahydrofolate:L-glutamate gamma-ligase (ADP-forming), EC 6.3.2.17
   L-glutamate + ATP + THF <=> H+_p+1 + phosphate + ADP + 5,6,7,8-tetrahydrofolyl-L-glutamic acid  (cytoplasm)
   Genes: COBRAProtein277 or YALI1_E29179g

5. dihydrofolate synthase, EC 6.3.2.17
   L-glutamate + ATP + 7,8-dihydropteroate => H+_p+1 + phosphate + ADP + dihydrofolic acid  (cytoplasm)
   Genes: COBRAProtein277 or YALI1_E29179g

6. dihydroneopterin aldolase, EC 4.1.2.25
   7,8-dihydroneopterin => 2-amino-6-(hydroxymethyl)-7,8-dihydropteridin-4-ol + glycolaldehyde  (mitochondria)
   Genes: YALI1_A03069g

7. 2-amino-4-hydroxy-6-hydroxymethyldihydropteridine diphosphokinase, EC 2.7.6.3
   2-amino-6-(hydroxymethyl)-7,8-dihydropteridin-4-ol + ATP => H+_p+1 + (2-amino-4-hydroxy-7,8-dihydropteridin-6-yl)methyl trihydrogen diphosphate + AMP  (mitochondria)
   Genes: YALI1_A03069g

8. dihydrofolate reductase, EC 1.5.1.3
   3 H+_p+1 + NADPH + dihydrofolic acid => THF + NADP(+)  (mitochondria)
   Genes: YALI1_C17947g

9. dihydropteroate synthase, EC 2.5.1.15
   (2-amino-4-hydroxy-7,8-dihydropteridin-6-yl)methyl trihydrogen diphosphate + 4-aminobenzoate => diphosphate + 7,8-dihydropteroate + H+_p+1  (mitochondria)
   Genes: YALI1_A03069g

10. dihydropteroate synthase, EC 2.5.1.15
   2-amino-6-(hydroxymethyl)-7,8-dihydropteridin-4-ol + 4-aminobenzoate => H2O + 7,8-dihydropteroate + H+_p+1  (mitochondria)
   Genes: YALI1_A03069g

11. dihydroneopterin monophosphate dephosphorylase, EC 3.6.1.-
   H2O + 7,8-dihydroneopterin 3'-phosphate => phosphate + 7,8-dihydroneopterin  (cytoplasm)
   Genes: YALI1_E39676g

12. GTP cyclohydrolase I, EC 3.5.4.16
   H2O + GTP => H+_p+1 + formate + 7,8-dihydroneopterin 3'-triphosphate  (cytoplasm)
   Genes: YALI1_A10254g

13. alkaline phosphatase (dihydroneopterin), EC 3.1.3.1
   3 H2O + 7,8-dihydroneopterin 3'-triphosphate => 2 H+_p+1 + 3 phosphate + 7,8-dihydroneopterin  (cytoplasm)
   Genes: YALI1_F22321g

Genes: YALI1_A03069g, YALI1_A05459g, YALI1_D20061g, YALI1_F22321g, YALI1_C17947g, COBRAProtein277, YALI1_E29179g, YALI1_E39676g, YALI1_A10254g

Subsystem: Folate biosynthesis